PlantCoreMetabolism v1.3.0 (cropsinsilico/tissue-specific-FBA-models): oxidative ethanol degradation I
Organism: an organism or community that the file does not name
3 reactions.

reaction | equation | compartment | EC | gene rule | PMID
ALCOHOL-DEHYDROG-RXN:NIL | NAD + Ethanol ⇌ H+ + Acetaldehyde + NADH | cytoplasm | 1.1.1.1 | - | -
RXN66-3:NIL | NAD + H2O + Acetaldehyde → 2 H+ + Acetate + NADH | cytoplasm | 1.2.1.3 | - | -
RXN66-3:NIL | NAD + H2O + Acetaldehyde → 2 H+ + NADH + Acetate | mitochondrion | 1.2.1.3 | - | -